# Cardiolipin Biosynthesis CL(a-13:0/a-17:0/a-25:0/i-18:0)[rac] (SMP0418787)

Organism: Mus musculus
Category: Metabolite Pathway / Metabolic

## Summary
Cardiolipin (CL) is an important component of the inner mitochondrial membrane where it constitutes about 20% of the total lipid composition. It is essential for the optimal function of numerous enzymes that are involved in mitochondrial energy metabolism (Wikipedia). Cardiolipin biosynthesis occurs mainly in the mitochondria, but there also exists an alternative synthesis route for CDP-diacylglycerol that takes place in the endoplasmic reticulum. This second route may supplement this pathway. All membrane-localized enzymes are coloured dark green in the image. First, dihydroxyacetone phosphate (or glycerone phosphate) from glycolysis is used by the cytosolic enzyme glycerol-3-phosphate dehydrogenase [NAD(+)] to synthesize sn-glycerol 3-phosphate. Second, the mitochondrial outer membrane enzyme glycerol-3-phosphate acyltransferase esterifies an acyl-group to the sn-1 position of sn-glycerol 3-phosphate to form 1-acyl-sn-glycerol 3-phosphate (lysophosphatidic acid or LPA). Third, the enzyme 1-acyl-sn-glycerol-3-phosphate acyltransferase converts LPA into phosphatidic acid (PA or 1,2-diacyl-sn-glycerol 3-phosphate) by esterifying an acyl-group to the sn-2 position of the glycerol backbone. PA is then transferred to the inner mitochondrial membrane to continue cardiolipin synthesis. Fourth, magnesium-dependent phosphatidate cytidylyltransferase catalyzes the conversion of PA into CDP-diacylglycerol. Fifth, CDP-diacylglycerol--glycerol-3-phosphate 3-phosphatidyltransferase synthesizes phosphatidylglycerophosphate (PGP). Sixth, phosphatidylglycerophosphatase and protein-tyrosine phosphatase dephosphorylates PGP to form phosphatidylglycerol (PG). Last, cardiolipin synthase catalyzes the synthesis of cardiolipin by transferring a phosphatidyl group from a second CDP-diacylglycerol to PG. It requires a divalent metal cation cofactor.

## References
PMID 3027100, PMID 3755721, PMID 3015943, PMID 1721057, PMID 16682971, PMID 16141072